AGORA2 Bacteroides sp 2 1 33B: Pyruvate metabolism
Organism: Bacteroides sp 2 1 33B
13 reactions and 17 genes.

reaction | equation | compartment | EC | gene rule | PMID
alcohol dehydrogenase (butanol) | butanol + NAD+ ⇌ Butanal + H+ + NADH | cytosol | 1.1.1.- | 469589.3.peg.886 | -
D-Lactate dehydrogenase irreversible | 2 Ferricytochrome c + D-lactate → 2 Ferrocytochrome C + 2 H+ + Pyruvate | cytosol | 1.1.2.4, 1.1.2.5 | 469589.3.peg.482 | -
D-Lactate Dehydrogenase | D-lactate + NAD+ ⇌ H+ + NADH + Pyruvate | cytosol | 1.1.1.28 | 469589.3.peg.482 | -
pyruvate formate lyase | CoA + Pyruvate → Acetyl-CoA + Formate | cytosol | 2.3.1.54 | (469589.3.peg.2003 and 469589.3.peg.2004) or (469589.3.peg.2410 and 469589.3.peg.2411) or (469589.3.peg.731 and 469589.3.peg.732) | -
Acetyl-CoA:carbon-dioxide ligase (ADP-forming) | Acetyl-CoA + Carboxybiotin-carboxyl-carrier protein → Holocarboxylase (biotin covalent bound to Lys residue of apoC) + Malonyl-CoA | cytosol | 6.4.1.2 | 469589.3.peg.3858 or 469589.3.peg.816 | -
Pyruvate-flavodoxin oxidoreductase (EC 1.2.7.-) | Acetyl-CoA + CO2 + Reduced ferredoxin ⇌ CoA + Oxidized ferredoxin + H+ + Pyruvate | cytosol | 1.2.7.1 | 469589.3.peg.3491 | -
pyruvate oxidase | H2O + Pyruvate + Ubiquinone-8 → Acetate + CO2 + Ubiquinol-8 | cytosol | 1.2.2.2 | 469589.3.peg.547 | -
acetate kinase | Acetate + ATP ⇌ Acetyl phosphate + ADP | cytosol | 2.7.2.1 | 469589.3.peg.2026 | -
phosphotransacetylase | Acetyl-CoA + phosphate ⇌ Acetyl phosphate + CoA | cytosol | 2.3.1.8 | 469589.3.peg.2027 | -
D-lactate dehydrogenase | D-lactate + Ubiquinone-8 → Pyruvate + Ubiquinol-8 | cytosol | 1.1.2.4 | 469589.3.peg.482 | -
Malic Enzyme (NADP) | L-malate + NADP+ → CO2 + NADPH + Pyruvate | cytosol | 1.1.1.40 | 469589.3.peg.3537 | -
Methylglyoxal Synthase | Dihydroxyacetone phosphate → methylglyoxal + phosphate | cytosol | 4.2.3.3 | 469589.3.peg.2631 | -
Lactoylglutathione Lyase | Reduced glutathione + methylglyoxal → (R)-S-lactoylglutathionate(1-) | cytosol | 4.4.1.5 | 469589.3.peg.1828 | -